AGORA2 Streptococcus dysgalactiae subsp equisimilis RE378: Transport, extracellular (part 2 of 3)
Organism: Streptococcus dysgalactiae subsp equisimilis RE378
464 reactions and 138 genes.

157. beta-glucuronidase reaction product export Diclofenac
   Diclofenac [cytosol] → Diclofenac [extracellular space]

158. transport of D-Glucuronate Di-N-Desethylamiodarone Glucuronide Conjugate (DDEA_Glc)
   Di-N-Desethylamiodarone Glucuronide Conjugate (DDEA_Glc) [extracellular space] → Di-N-Desethylamiodarone Glucuronide Conjugate (DDEA_Glc) [cytosol]
   Genes: 617121.3.1378_58.peg

159. beta-glucuronidase reaction product export Di-N-Desethylamiodarone (DDEA)
   Di-N-Desethylamiodarone (DDEA) [cytosol] → Di-N-Desethylamiodarone (DDEA) [extracellular space]

160. transport of D-Glucuronate Desmethylastemozole Glucuronide
   Desmethylastemozole Glucuronide [extracellular space] → Desmethylastemozole Glucuronide [cytosol]
   Genes: 617121.3.1378_58.peg

161. beta-glucuronidase reaction product export Desmethylastemizole
   Desmethylastemizole [cytosol] → Desmethylastemizole [extracellular space]

162. Gemcitabine (2,2-difluorodeoxycytidine) Purine nucleoside ABC transporter
   ATP [cytosol] + Gemcitabine [extracellular space] + H2O [cytosol] → ADP [cytosol] + Gemcitabine [cytosol] + H+ [cytosol] + phosphate [cytosol]
   Genes: 617121.3.1066_25.peg or 617121.3.1068_23.peg

163. 2,2-Difluorodeoxyuridine export
   2,2-Difluorodeoxyuridine [cytosol] → 2,2-Difluorodeoxyuridine [extracellular space]
   Genes: 617121.3.1066_25.peg or 617121.3.1068_23.peg

164. transport of D-Glucuronate Digoxin 16-Glucuronide
   Digoxin 16-Glucuronide [extracellular space] → Digoxin 16-Glucuronide [cytosol]
   Genes: 617121.3.1378_58.peg

165. beta-glucuronidase reaction product export Digoxin
   Digoxin [cytosol] → Digoxin [extracellular space]

166. transport of D-Glucuronate Deleobuvir Glucuronide
   Deleobuvir Glucuronide [extracellular space] → Deleobuvir Glucuronide [cytosol]
   Genes: 617121.3.1378_58.peg

167. beta-glucuronidase reaction product export Deleobuvir
   Deleobuvir [cytosol] → Deleobuvir [extracellular space]

168. beta-glucuronidase reaction product export 5-O-Desmethyl Donepezil
   5-O-Desmethyl Donepezil [cytosol] → 5-O-Desmethyl Donepezil [extracellular space]

169. beta-glucuronidase reaction product export 6-O-Desmethyldonepezil
   6-O-Desmethyldonepezil [cytosol] → 6-O-Desmethyldonepezil [extracellular space]

170. transport of D-Glucuronate Donepezil Metabolite M11
   Donepezil Metabolite M11 [extracellular space] → Donepezil Metabolite M11 [cytosol]
   Genes: 617121.3.1378_58.peg

171. transport of D-Glucuronate Donepezil Metabolite M12
   Donepezil Metabolite M12 [extracellular space] → Donepezil Metabolite M12 [cytosol]
   Genes: 617121.3.1378_58.peg

172. transport of D-Glucuronate Donepezil Metabolite M13
   Donepezil Metabolite M13 [extracellular space] → Donepezil Metabolite M13 [cytosol]
   Genes: 617121.3.1378_58.peg

173. transport of D-Glucuronate Donepezil Metabolite M14
   Donepezil Metabolite M14 [extracellular space] → Donepezil Metabolite M14 [cytosol]
   Genes: 617121.3.1378_58.peg

174. beta-glucuronidase reaction product export Donepezil Metabolite M9
   Donepezil Metabolite M9 [cytosol] → Donepezil Metabolite M9 [extracellular space]

175. transport of D-Glucuronate Etravarine Dihydroxylated Glucuronide
   Etravarine Dihydroxylated Glucuronide [extracellular space] → Etravarine Dihydroxylated Glucuronide [cytosol]
   Genes: 617121.3.1378_58.peg

176. beta-glucuronidase reaction product export Etravarine Dihydroxylated (M4  M5  M6)
   Etravarine Dihydroxylated (M4, M5, M6) [cytosol] → Etravarine Dihydroxylated (M4, M5, M6) [extracellular space]

177. transport of D-Glucuronate Dihydroxyvoriconazole Glucuronide
   Dihydroxyvoriconazole Glucuronide [extracellular space] → Dihydroxyvoriconazole Glucuronide [cytosol]
   Genes: 617121.3.1378_58.peg

178. beta-glucuronidase reaction product export Dihydroxyvoriconazole
   Dihydroxyvoriconazole [cytosol] → Dihydroxyvoriconazole [extracellular space]

179. Deoxyribose transport via ABC system
   ATP [cytosol] + 2-deoxy-D-ribose [extracellular space] + H2O [cytosol] → ADP [cytosol] + 2-deoxy-D-ribose [cytosol] + H+ [cytosol] + phosphate [cytosol]
   Genes: unknown gene and GGS_RS07375 and GGS_RS07370 and GGS_RS07380

180. transport of D-Glucuronate Dextrorphan O-Glucuronide
   Dextrorphan O-Glucuronide [extracellular space] → Dextrorphan O-Glucuronide [cytosol]
   Genes: 617121.3.1378_58.peg

181. beta-glucuronidase reaction product export Dextrorphan
   Dextrorphan [cytosol] → Dextrorphan [extracellular space]

182. transport of D-Glucuronate Efavirenz Glucuronide
   Efavirenz Glucuronide [extracellular space] → Efavirenz Glucuronide [cytosol]
   Genes: 617121.3.1378_58.peg

183. beta-glucuronidase reaction product export Efavirenz
   Efavirenz [cytosol] → Efavirenz [extracellular space]

184. transport of D-Glucuronate Eltrombopag Glucuronide (M2)
   Eltrombopag Glucuronide (M2) [extracellular space] → Eltrombopag Glucuronide (M2) [cytosol]
   Genes: 617121.3.1378_58.peg

185. transport of D-Glucuronate Eltrombopag M3 (Glucuronide Conjugate)
   Eltrombopag M3 (Glucuronide Conjugate) [extracellular space] → Eltrombopag M3 (Glucuronide Conjugate) [cytosol]
   Genes: 617121.3.1378_58.peg

186. transport of D-Glucuronate Eltrombopag M4 (Glucuronide Conjugate)
   Eltrombopag M4 (Glucuronide Conjugate) [extracellular space] → Eltrombopag M4 (Glucuronide Conjugate) [cytosol]
   Genes: 617121.3.1378_58.peg

187. beta-glucuronidase reaction product export Eltrombopag
   Eltrombopag [cytosol] → Eltrombopag [extracellular space]

188. beta-glucuronidase reaction product export estradiol
   Estradiol c [cytosol] → Estradiol c [extracellular space]

189. Transport of estradiol-17-glucuronide
   17beta-estradiol 3-glucosiduronic acid [extracellular space] → 17beta-estradiol 3-glucosiduronic acid [cytosol]
   Genes: 617121.3.1378_58.peg

190. beta-glucuronidase reaction product export estriol
   Estriol c [cytosol] → Estriol c [extracellular space]

191. beta-glucuronidase reaction product export estrone
   Estrone cytosol [cytosol] → Estrone cytosol [extracellular space]

192. Transport of Estrone-3-glucuronide
   estrone 3-glucosiduronic acid [extracellular space] → estrone 3-glucosiduronic acid [cytosol]
   Genes: 617121.3.1378_58.peg

193. ethanol reversible transport via proton symport
   Ethanol [extracellular space] + H+ [extracellular space] ⇌ Ethanol [cytosol] + H+ [cytosol]

194. transport of D-Glucuronate Ezetimibe Glucuronide
   Ezetimibe Glucuronide [extracellular space] → Ezetimibe Glucuronide [cytosol]
   Genes: 617121.3.1378_58.peg

195. beta-glucuronidase reaction product export Ezetimibe
   Ezetimibe [cytosol] → Ezetimibe [extracellular space]

196. iron (II) transport via ABC system
   ATP [cytosol] + Fe2+ [extracellular space] + H2O [cytosol] → ADP [cytosol] + Fe2+ [cytosol] + H+ [cytosol] + phosphate [cytosol]
   Genes: GGS_RS07180 or WP_015017220.1

197. iron (III) transport via ABC system, EC 3.6.3.30
   ATP [cytosol] + Fe3+ [extracellular space] + H2O [cytosol] → ADP [cytosol] + Fe3+ [cytosol] + H+ [cytosol] + phosphate [cytosol]

198. Folate Transport by ABCa11
   ATP [cytosol] + Folate [cytosol] + H2O [cytosol] → ADP [cytosol] + Folate [extracellular space] + H+ [cytosol] + phosphate [cytosol]
   Genes: 617121.3.2127_26.peg or 617121.3.2128_27.peg or 617121.3.2129_27.peg

199. formate transport via diffusion
   Formate [extracellular space] ⇌ Formate [cytosol]

200. D-fructose transport via PEP:Pyr PTS
   D-Fructose [extracellular space] + Phosphoenolpyruvate [cytosol] → D-Fructose 1-phosphate [cytosol] + Pyruvate [cytosol]
   Genes: GGS_RS06825 and GGS_RS04100 and GGS_RS04100 and GGS_RS04100 and unknown gene

201. transport of D-Glucuronate fluvstatin-glucuronide
   fluvstatin-glucuronide [extracellular space] → fluvstatin-glucuronide [cytosol]
   Genes: 617121.3.1378_58.peg

202. transport of D-Glucuronate des-isopropyl-dihydro-fluvastatin-tetranor-glucuronide
   des-isopropyl-dihydro-fluvastatin-tetranor-glucuronide [extracellular space] → des-isopropyl-dihydro-fluvastatin-tetranor-glucuronide [cytosol]
   Genes: 617121.3.1378_58.peg

203. beta-glucuronidase reaction product export des-isopropyl-dihydro-fluvastatin-tetranor
   des-isopropyl-dihydro-fluvastatin-tetranor [cytosol] → des-isopropyl-dihydro-fluvastatin-tetranor [extracellular space]

204. beta-glucuronidase reaction product export fluvastatin
   fluvastatin [cytosol] → fluvastatin [extracellular space]

205. Galactitol transport via PEP:Pyr PTS
   galactitol [extracellular space] + Phosphoenolpyruvate [cytosol] → Galactitol 1-phosphate [cytosol] + Pyruvate [cytosol]
   Genes: GGS_RS01550 and GGS_RS06825 and GGS_RS01545 and GGS_RS01555 and unknown gene

206. D-glucosamine transport via PEP:Pyr PTS
   D-Glucosamine [extracellular space] + Phosphoenolpyruvate [cytosol] → D-Glucosamine 6-phosphate [cytosol] + Pyruvate [cytosol]
   Genes: unknown gene and GGS_RS06825

207. gbbtn[c] ABC transport
   ATP [cytosol] + gamma-butyrobetaine [extracellular space] + H2O [cytosol] → ADP [cytosol] + gamma-butyrobetaine [cytosol] + H+ [cytosol] + phosphate [cytosol]
   Genes: GGS_RS09725 and GGS_RS09730 and GGS_RS09725

208. Glycoaldehydye reversible transport
   glycolaldehyde [extracellular space] ⇌ glycolaldehyde [cytosol]

209. transport of D-Glucuronate glucuronide-conjugate of 3-methoxy-acetaminophen
   glucuronide-conjugate of 3-methoxy-acetaminophen [extracellular space] → glucuronide-conjugate of 3-methoxy-acetaminophen [cytosol]
   Genes: 617121.3.1378_58.peg

210. glucuronate transport in via proton symport
   D-glucuronate [extracellular space] + H+ [extracellular space] ⇌ D-glucuronate [cytosol] + H+ [cytosol]

211. D-glucose transport via ABC system, EC 3.6.3.17
   ATP [cytosol] + D-glucose [extracellular space] + H2O [cytosol] → ADP [cytosol] + D-glucose [cytosol] + H+ [cytosol] + phosphate [cytosol]
   Genes: (GGS_RS07640 and GGS_RS07650 and GGS_RS07645) or GGS_RS01135

212. D-glucose transport via PEP:Pyr PTS
   D-glucose [extracellular space] + Phosphoenolpyruvate [cytosol] → D-Glucose 6-phosphate [cytosol] + Pyruvate [cytosol]
   Genes: (GGS_RS06825 and unknown genes or (GGS_RS01070 and GGS_RS01070)

213. transport of D-Glucuronate Galantamine Glucuronide
   Galantamine Glucuronide [extracellular space] → Galantamine Glucuronide [cytosol]
   Genes: 617121.3.1378_58.peg

214. beta-glucuronidase reaction product export Galantamine
   Galantamine [cytosol] → Galantamine [extracellular space]

215. Glycyl-L-asparagine transport via ABC system
   ATP [cytosol] + Glycyl-L-asparagine [extracellular space] + H2O [cytosol] → ADP [cytosol] + Glycyl-L-asparagine [cytosol] + H+ [cytosol] + phosphate [cytosol]
   Genes: (GGS_RS09220 or GGS_RS01820) or (GGS_RS09230 or GGS_RS01810) or (GGS_RS09225 or GGS_RS01815) or (GGS_RS09240 or GGS_RS01800)

216. Glycyl-L-aspartate transport via ABC system
   ATP [cytosol] + Glycyl-L-aspartate [extracellular space] + H2O [cytosol] → ADP [cytosol] + Glycyl-L-aspartate [cytosol] + H+ [cytosol] + phosphate [cytosol]
   Genes: (GGS_RS09220 or GGS_RS01820) or (GGS_RS09230 or GGS_RS01810) or (GGS_RS01815 or GGS_RS09225) or (GGS_RS09240 or GGS_RS01800)

217. Glycine betaine transport via ABC system
   ATP [cytosol] + glycine betaine [extracellular space] + H2O [cytosol] → ADP [cytosol] + glycine betaine [cytosol] + H+ [cytosol] + phosphate [cytosol]
   Genes: (GGS_RS09725 and GGS_RS09730 and GGS_RS09725) or GGS_RS04540 or GGS_RS04545 or GGS_RS09730

218. glycerol-3-phosphate transport in via proton symport irreversible
   Glycerol 3-phosphate [extracellular space] + H+ [extracellular space] → Glycerol 3-phosphate [cytosol] + H+ [cytosol]
   Genes: GGS_RS02455

219. Gly-Cys ABC transporter
   ATP [cytosol] + Gly-Cys [extracellular space] + H2O [cytosol] → ADP [cytosol] + Gly-Cys [cytosol] + H+ [cytosol] + phosphate [cytosol]
   Genes: (GGS_RS01820 or GGS_RS09220) or (GGS_RS09230 or GGS_RS01810) or (GGS_RS01815 or GGS_RS09225) or (GGS_RS01800 or GGS_RS09240)

220. Glycerol Transport via Channel
   Glycerol [cytosol] ⇌ Glycerol [extracellular space]
   Genes: GGS_RS02815 or GGS_RS08260

221. Glycyl-L-glutamine transport via ABC system
   ATP [cytosol] + Glycyl-L-glutamine [extracellular space] + H2O [cytosol] → ADP [cytosol] + Glycyl-L-glutamine [cytosol] + H+ [cytosol] + phosphate [cytosol]
   Genes: (GGS_RS01820 or GGS_RS09220) or (GGS_RS01810 or GGS_RS09230) or (GGS_RS01815 or GGS_RS09225) or (GGS_RS01800 or GGS_RS09240)

222. Glycyl-L-glutamate transport via ABC system
   ATP [cytosol] + Glycyl-L-glutamate [extracellular space] + H2O [cytosol] → ADP [cytosol] + Glycyl-L-glutamate [cytosol] + H+ [cytosol] + phosphate [cytosol]
   Genes: (GGS_RS09220 or GGS_RS01820) or (GGS_RS01810 or GGS_RS09230) or (GGS_RS01815 or GGS_RS09225) or (GGS_RS09240 or GGS_RS01800)

223. Transport of Glycylleucine by the Apical Pept1 Amino Acid Transporters
   Glycylleucine [extracellular space] + H+ [extracellular space] → Glycylleucine [cytosol] + H+ [cytosol]
   Genes: (GGS_RS09220 or GGS_RS01820) or (GGS_RS01810 or GGS_RS09230) or (GGS_RS09225 or GGS_RS01815) or (GGS_RS09240 or GGS_RS01800)

224. Glycyl-L-methionine transport via ABC system
   ATP [cytosol] + Glycyl-L-methionine [extracellular space] + H2O [cytosol] → ADP [cytosol] + Glycyl-L-methionine [cytosol] + H+ [cytosol] + phosphate [cytosol]
   Genes: (GGS_RS09220 or GGS_RS01820) or (GGS_RS09230 or GGS_RS01810) or (GGS_RS01815 or GGS_RS09225) or (GGS_RS09240 or GGS_RS01800)

225. Glycyl-L-phenylalanine transport via ABC system
   ATP [cytosol] + Glycylphenylalanine [extracellular space] + H2O [cytosol] → ADP [cytosol] + Glycylphenylalanine [cytosol] + H+ [cytosol] + phosphate [cytosol]
   Genes: (GGS_RS09220 or GGS_RS01820) or (GGS_RS09230 or GGS_RS01810) or (GGS_RS09225 or GGS_RS01815) or (GGS_RS01800 or GGS_RS09240)

226. Glycyl-L-proline transport via ABC system
   ATP [cytosol] + Glycylproline [extracellular space] + H2O [cytosol] → ADP [cytosol] + Glycylproline [cytosol] + H+ [cytosol] + phosphate [cytosol]
   Genes: (GGS_RS09220 or GGS_RS01820) or (GGS_RS01810 or GGS_RS09230) or (GGS_RS09225 or GGS_RS01815) or (GGS_RS09240 or GGS_RS01800)

227. Glycyl-L-tyrosine transport via ABC system
   ATP [cytosol] + Glycyl-L-tyrosine [extracellular space] + H2O [cytosol] → ADP [cytosol] + Glycyl-L-tyrosine [cytosol] + H+ [cytosol] + phosphate [cytosol]
   Genes: (GGS_RS01820 or GGS_RS09220) or (GGS_RS01810 or GGS_RS09230) or (GGS_RS01815 or GGS_RS09225) or (GGS_RS09240 or GGS_RS01800)

228. transport of D-Glucuronate Gemfibrozil 1-O-Beta-Glucuronide
   Gemfibrozil 1-O-Beta-Glucuronide [extracellular space] → Gemfibrozil 1-O-Beta-Glucuronide [cytosol]
   Genes: 617121.3.1378_58.peg

229. transport of D-Glucuronate M3 Glucuronide
   M3 Glucuronide [extracellular space] → M3 Glucuronide [cytosol]
   Genes: 617121.3.1378_58.peg

230. beta-glucuronidase reaction product export Gemfibrozil M3 (Benzoic Acid Metabolite)
   Gemfibrozil M3 (Benzoic Acid Metabolite) [cytosol] → Gemfibrozil M3 (Benzoic Acid Metabolite) [extracellular space]

231. transport of D-Glucuronate M2 Glucuronide
   M2 Glucuronide [extracellular space] → M2 Glucuronide [cytosol]
   Genes: 617121.3.1378_58.peg

232. beta-glucuronidase reaction product export Gemfibrozil M2 (Benzyl Alcohol Metabolite)
   Gemfibrozil M2 (Benzyl Alcohol Metabolite) [cytosol] → Gemfibrozil M2 (Benzyl Alcohol Metabolite) [extracellular space]

233. transport of D-Glucuronate M1 Glucuronide
   M1 Glucuronide [extracellular space] → M1 Glucuronide [cytosol]
   Genes: 617121.3.1378_58.peg

234. beta-glucuronidase reaction product export Gemfibrozil M1 (4-Ring Hydroxylated Metabolite)
   Gemfibrozil M1 (4-Ring Hydroxylated Metabolite) [cytosol] → Gemfibrozil M1 (4-Ring Hydroxylated Metabolite) [extracellular space]

235. beta-glucuronidase reaction product export Gemfibrozil
   Gemfibrozil [cytosol] → Gemfibrozil [extracellular space]

236. transport of D-Glucuronate glucuronide-thiomethyl-acetaminophen conjugate
   glucuronide-thiomethyl-acetaminophen conjugate [extracellular space] → glucuronide-thiomethyl-acetaminophen conjugate [cytosol]
   Genes: 617121.3.1378_58.peg

237. H2O Transport via Diffusion
   H2O [extracellular space] ⇌ H2O [cytosol]

238. Heme transport via ABC system, EC 3.6.3.41
   ATP [cytosol] + H2O [cytosol] + Protoheme [extracellular space] → ADP [cytosol] + H+ [cytosol] + Protoheme [cytosol] + phosphate [cytosol]

239. Mercury (Hg+2) ABC transporter
   ATP [cytosol] + H2O [cytosol] + Hg2+ [cytosol] → ADP [cytosol] + H+ [cytosol] + Hg2+ [extracellular space] + phosphate [cytosol]
   Genes: GGS_RS07075

240. Transport of L-Histidine by Y+ Transporter
   L-histidine [cytosol] ⇌ L-histidine [extracellular space]
   Genes: 617121.3.1671_16.peg

241. Hydroxymethylpyrimidine transport via ABC
   4-Amino-5-hydroxymethyl-2-methylpyrimidine [extracellular space] + ATP [cytosol] + H2O [cytosol] → 4-Amino-5-hydroxymethyl-2-methylpyrimidine [cytosol] + ADP [cytosol] + H+ [cytosol] + phosphate [cytosol]
   Genes: 617121.3.300.peg

242. transport of D-Glucuronate Hesperetin 3 7-Diglucuronide
   Hesperetin 3,7-Diglucuronide [extracellular space] → Hesperetin 3,7-Diglucuronide [cytosol]
   Genes: 617121.3.1378_58.peg

243. transport of D-Glucuronate Hesperetin 3-O-Glucuronide 7-Sulfate
   Hesperetin 3-O-Glucuronide 7-Sulfate [extracellular space] → Hesperetin 3-O-Glucuronide 7-Sulfate [cytosol]
   Genes: 617121.3.1378_58.peg

244. beta-glucuronidase reaction product export Hesperetin 3-O-Sulfate
   Hesperetin 3-O-Sulfate [cytosol] → Hesperetin 3-O-Sulfate [extracellular space]

245. transport of D-Glucuronate Hesperetin 7-O-Glucuronide 3-Sulfate
   Hesperetin 7-O-Glucuronide 3-Sulfate [extracellular space] → Hesperetin 7-O-Glucuronide 3-Sulfate [cytosol]
   Genes: 617121.3.1378_58.peg

246. beta-glucuronidase reaction product export Hesperetin 7-O-Sulfate
   Hesperetin 7-O-Sulfate [cytosol] → Hesperetin 7-O-Sulfate [extracellular space]

247. beta-glucuronidase reaction product export Hesperetin
   Hesperetin [cytosol] → Hesperetin [extracellular space]

248. transport of D-Glucuronate ibuprofen acyl glucuronide
   ibuprofen acyl glucuronide [extracellular space] → ibuprofen acyl glucuronide [cytosol]
   Genes: 617121.3.1378_58.peg

249. beta-glucuronidase reaction product export ibuprofen-S
   ibuprofen-S [cytosol] → ibuprofen-S [extracellular space]

250. L-isoleucine transport via ABC system
   ATP [cytosol] + H2O [cytosol] + L-isoleucine [extracellular space] → ADP [cytosol] + H+ [cytosol] + L-isoleucine [cytosol] + phosphate [cytosol]
   Genes: 617121.3.423_22.peg or 617121.3.424_23.peg or 617121.3.425_26.peg or 617121.3.426_25.peg or 617121.3.427_24.peg

251. L-isoleucine reversible transport via proton symport
   H+ [extracellular space] + L-isoleucine [extracellular space] ⇌ H+ [cytosol] + L-isoleucine [cytosol]
   Genes: GGS_RS01975

252. Transport of L-Isoleucine  via Sodium Symport
   L-isoleucine [extracellular space] + Sodium [extracellular space] → L-isoleucine [cytosol] + Sodium [cytosol]
   Genes: 617121.3.365_27.peg or 617121.3.458_27.peg or 617121.3.459_27.peg

253. transport of D-Glucuronate Indomethacin Glucuronide
   Indomethacin Glucuronide [extracellular space] → Indomethacin Glucuronide [cytosol]
   Genes: 617121.3.1378_58.peg

254. beta-glucuronidase reaction product export Indomethacin
   Indomethacin [cytosol] → Indomethacin [extracellular space]

255. transport of D-Glucuronate Indanyl Glucuronide M1
   Indanyl Glucuronide M1 [extracellular space] → Indanyl Glucuronide M1 [cytosol]
   Genes: 617121.3.1378_58.peg

256. beta-glucuronidase reaction product export Indinavir
   Indinavir [cytosol] → Indinavir [extracellular space]

257. transport of D-Glucuronate Isosorbide 5-Mononitrate 2-Beta-D-Glucuronide
   Isosorbide 5-Mononitrate 2-Beta-D-Glucuronide [extracellular space] → Isosorbide 5-Mononitrate 2-Beta-D-Glucuronide [cytosol]
   Genes: 617121.3.1378_58.peg

258. beta-glucuronidase reaction product export Isosorbide 5-Mononitrate
   Isosorbide 5-Mononitrate [cytosol] → Isosorbide 5-Mononitrate [extracellular space]

259. transport of D-Glucuronate Ketoprofen Glucuronide
   Ketoprofen Glucuronide [extracellular space] → Ketoprofen Glucuronide [cytosol]
   Genes: 617121.3.1378_58.peg

260. beta-glucuronidase reaction product export Ketoprofen (2-(3-Benzoylphenyl)Propionic Acid)
   Ketoprofen (2-(3-Benzoylphenyl)Propionic Acid) [cytosol] → Ketoprofen (2-(3-Benzoylphenyl)Propionic Acid) [extracellular space]

261. Lactose transport via PEP:Pyr PTS, EC 2.8.3.1
   Lactose [extracellular space] + Phosphoenolpyruvate [cytosol] → Lactose 6-phosphate [cytosol] + Pyruvate [cytosol]
   Genes: GGS_RS04325 or GGS_RS04320 or GGS_RS04325

262. L-leucine transport via ABC system
   ATP [cytosol] + H2O [cytosol] + L-leucine [extracellular space] → ADP [cytosol] + H+ [cytosol] + L-leucine [cytosol] + phosphate [cytosol]
   Genes: 617121.3.423_22.peg or 617121.3.424_23.peg or 617121.3.425_26.peg or 617121.3.426_25.peg or 617121.3.427_24.peg

263. L-leucine reversible transport via proton symport
   H+ [extracellular space] + L-leucine [extracellular space] ⇌ H+ [cytosol] + L-leucine [cytosol]
   Genes: GGS_RS01975

264. Transport of L-Leucine via Sodium Symport
   L-leucine [extracellular space] + Sodium [extracellular space] → L-leucine [cytosol] + Sodium [cytosol]
   Genes: 617121.3.365_27.peg or 617121.3.458_27.peg or 617121.3.459_27.peg

265. beta-glucuronidase reaction product export Losartan-E3174/ losartan-M6
   Losartan-E3174/ losartan-M6 [cytosol] → Losartan-E3174/ losartan-M6 [extracellular space]

266. transport of D-Glucuronate Losartan-N1-glucuronide
   Losartan-N1-glucuronide [extracellular space] → Losartan-N1-glucuronide [cytosol]
   Genes: 617121.3.1378_58.peg

267. transport of D-Glucuronate Losartan-M4 (glucuronide derivative)
   Losartan-M4 (glucuronide derivative) [extracellular space] → Losartan-M4 (glucuronide derivative) [cytosol]
   Genes: 617121.3.1378_58.peg

268. transport of D-Glucuronate Losartan-N2-glucuronide / Losartan-M7
   Losartan-N2-glucuronide / Losartan-M7 [extracellular space] → Losartan-N2-glucuronide / Losartan-M7 [cytosol]
   Genes: 617121.3.1378_58.peg

269. beta-glucuronidase reaction product export Losartan
   Losartan [cytosol] → Losartan [extracellular space]

270. L-lysine reversible transport via proton symport
   H+ [extracellular space] + L-lysine [extracellular space] ⇌ H+ [cytosol] + L-lysine [cytosol]
   Genes: 617121.3.320_25.peg

271. L-Lactate Reversible Transport via Proton Symport
   H+ [extracellular space] + L-lactate [extracellular space] ⇌ H+ [cytosol] + L-lactate [cytosol]
   Genes: GGS_RS02375

272. maltohexaose transport via ABC system
   ATP [cytosol] + H2O [cytosol] + Maltohexaose [extracellular space] → ADP [cytosol] + H+ [cytosol] + Maltohexaose [cytosol] + phosphate [cytosol]
   Genes: GGS_RS06205 or (GGS_RS06210 or GGS_RS06225) or (GGS_RS06240 or GGS_RS06200)

273. Maltotriose transport via ABC system, EC 3.6.3
   ATP [cytosol] + H2O [cytosol] + maltotriose [extracellular space] → ADP [cytosol] + H+ [cytosol] + maltotriose [cytosol] + phosphate [cytosol]
   Genes: unknown gene and GGS_RS06205 and (GGS_RS06200 or GGS_RS06240) and (GGS_RS06225 or GGS_RS06210)

274. maltose transport via ABC system, EC 3.6.3.19
   ATP [cytosol] + H2O [cytosol] + Maltose [extracellular space] → ADP [cytosol] + H+ [cytosol] + Maltose [cytosol] + phosphate [cytosol]
   Genes: (GGS_RS07640 and GGS_RS07650 and GGS_RS07645) or GGS_RS01135 or (GGS_RS06205 and (GGS_RS06200 or GGS_RS06240) and (GGS_RS06210 or GGS_RS06225))

275. maltose transport via PEP:Pyr PTS
   Maltose [extracellular space] + Phosphoenolpyruvate [cytosol] → Maltose 6-phosphate [cytosol] + Pyruvate [cytosol]
   Genes: unknown gene and GGS_RS01070 and GGS_RS06825 and GGS_RS01070

276. D-mannose transport via PEP:Pyr PTS
   D-Mannose [extracellular space] + Phosphoenolpyruvate [cytosol] → D-Mannose 6-phosphate [cytosol] + Pyruvate [cytosol]
   Genes: (GGS_RS08565 or GGS_RS05785) or ((GGS_RS03460 or GGS_RS03445 or GGS_RS08555) and GGS_RS08560 and GGS_RS06825 and (GGS_RS08555 or GGS_RS03460) and unknown gene)

277. transport of D-Glucuronate Midazolam-glucuronide
   Midazolam-Glucuronide [extracellular space] → Midazolam-Glucuronide [cytosol]
   Genes: 617121.3.1378_58.peg

278. transport of D-Glucuronate Midazolam Glucuronide
   Midazolam Glucuronide [extracellular space] → Midazolam Glucuronide [cytosol]
   Genes: 617121.3.1378_58.peg

279. beta-glucuronidase reaction product export Midazolam
   Midazolam [cytosol] → Midazolam [extracellular space]

280. L-methionyl-L-alanine transport via ABC system
   ATP [cytosol] + H2O [cytosol] + L-methionyl-L-alanine [extracellular space] → ADP [cytosol] + H+ [cytosol] + L-methionyl-L-alanine [cytosol] + phosphate [cytosol]
   Genes: (GGS_RS09220 or GGS_RS01820) or (GGS_RS09230 or GGS_RS01810) or (GGS_RS09225 or GGS_RS01815) or (GGS_RS01800 or GGS_RS09240)

281. D-methionine transport via ABC system
   ATP [cytosol] + H2O [cytosol] + D-Methionine [extracellular space] → ADP [cytosol] + H+ [cytosol] + D-Methionine [cytosol] + phosphate [cytosol]
   Genes: (GGS_RS01955 or GGS_RS07000 or GGS_RS06385) and unknown gene and (GGS_RS01970 or GGS_RS07005)

282. L-methionine S-oxide transport via ABC system
   ATP [cytosol] + H2O [cytosol] + L-Methionine Sulfoxide [extracellular space] → ADP [cytosol] + H+ [cytosol] + L-Methionine Sulfoxide [cytosol] + phosphate [cytosol]
   Genes: unknown gene and (GGS_RS06385 or GGS_RS01955 or GGS_RS07000) and (GGS_RS01970 or GGS_RS07005)

283. L-methionine R-oxide transport via ABC system
   ATP [cytosol] + H2O [cytosol] + L-methionine-R-sulfoxide [extracellular space] → ADP [cytosol] + H+ [cytosol] + L-methionine-R-sulfoxide [cytosol] + phosphate [cytosol]
   Genes: (GGS_RS07005 or GGS_RS01970) and (GGS_RS07000 or GGS_RS01955 or GGS_RS06385) and unknown gene

284. L-methionine transport via ABC system
   ATP [cytosol] + H2O [cytosol] + L-methionine [extracellular space] → ADP [cytosol] + H+ [cytosol] + L-methionine [cytosol] + phosphate [cytosol]
   Genes: 617121.3.122_23.peg or 617121.3.1297_25.peg or 617121.3.1431_25.peg or 617121.3.1432_24.peg or 617121.3.1433_23.peg or 617121.3.1687_23.peg or 617121.3.360_25.peg or 617121.3.361_25.peg or 617121.3.363_23.peg or 617121.3.364_24.peg

285. transport of D-Glucuronate Misonidazole Glucuronide
   Misonidazole Glucuronide [extracellular space] → Misonidazole Glucuronide [cytosol]
   Genes: 617121.3.1378_58.peg

286. beta-glucuronidase reaction product export Misonidazole
   Misonidazole [cytosol] → Misonidazole [extracellular space]

287. Menaquinone secretion (menaquinone 7)
   Menaquinone 7 [extracellular space] → Menaquinone 7 [cytosol]

288. mannitol transport via PEP:Pyr PTS
   D-Mannitol [extracellular space] + Phosphoenolpyruvate [cytosol] → D-Mannitol 1-phosphate [cytosol] + Pyruvate [cytosol]
   Genes: unknown genes and GGS_RS06825 and unknown gene

289. manganese transport via ABC system, EC 3.6.3.35
   ATP [cytosol] + H2O [cytosol] + Mn2+ [extracellular space] → ADP [cytosol] + H+ [cytosol] + Mn2+ [cytosol] + phosphate [cytosol]
   Genes: GGS_RS02490 and unknown gene and GGS_RS02485 and GGS_RS02495

290. transport of D-Glucuronate Morphine 3-Glucuronide
   Morphine 3-Glucuronide [extracellular space] → Morphine 3-Glucuronide [cytosol]
   Genes: 617121.3.1378_58.peg

291. transport of D-Glucuronate Morphine 6-Glucuronide
   Morphine 6-Glucuronide [extracellular space] → Morphine 6-Glucuronide [cytosol]
   Genes: 617121.3.1378_58.peg

292. beta-glucuronidase reaction product export Morphine
   Morphine [cytosol] → Morphine [extracellular space]

293. transport of D-Glucuronate Metronidazole Beta-D-Glucuronide
   Metronidazole Beta-D-Glucuronide [extracellular space] → Metronidazole Beta-D-Glucuronide [cytosol]
   Genes: 617121.3.1378_58.peg

294. beta-glucuronidase reaction product export Metronidazole
   Metronidazole [cytosol] → Metronidazole [extracellular space]

295. Nicotinic acid transport in via ABC transporter
   ATP [cytosol] + H2O [cytosol] + Nicotinate [extracellular space] → ADP [cytosol] + H+ [cytosol] + Nicotinate [cytosol] + phosphate [cytosol]
   Genes: 617121.3.1443.peg

296. Sodium Proton Antiporter (H:Na Is 1:1)
   H+ [extracellular space] + Sodium [cytosol] ⇌ H+ [cytosol] + Sodium [extracellular space]
   Genes: GGS_RS04815 or (GGS_RS04815 and unknown gene)

297. Transport of Ammonium ion, EC 3.2.1.18
   Ammonium [extracellular space] ⇌ Ammonium [cytosol]

298. NMN permease
   NMN [extracellular space] → NMN [cytosol]
   Genes: 617121.3.1283_8.peg

299. transport of D-Glucuronate Nisoldipine (M5) Glucuronide
   Nisoldipine (M5) Glucuronide [extracellular space] → Nisoldipine (M5) Glucuronide [cytosol]
   Genes: 617121.3.1378_58.peg

300. beta-glucuronidase reaction product export Nisoldipine (M5)
   Nisoldipine (M5) [cytosol] → Nisoldipine (M5) [extracellular space]

301. transport of D-Glucuronate Norverapamil Glucuronide
   Norverapamil Glucuronide [extracellular space] → Norverapamil Glucuronide [cytosol]
   Genes: 617121.3.1378_58.peg

302. beta-glucuronidase reaction product export Norverapamil
   Norverapamil [cytosol] → Norverapamil [extracellular space]

303. transport of D-Glucuronate N-Hydroxylated Phenacetin Glucuronide
   N-Hydroxylated Phenacetin Glucuronide [extracellular space] → N-Hydroxylated Phenacetin Glucuronide [cytosol]
   Genes: 617121.3.1378_58.peg